Pentose phosphate pathway in Levilactobacillus brevis
Subsystem of Lactobacillus brevis TMW 1.313 (Tjmoutinho/Lactobacillus), a genome-scale metabolic model of Levilactobacillus brevis. It holds 15 reactions and 26 genes.
The model file names no subsystems; reactions are grouped by the subsystem or pathway that their identifiers have in BiGG, VMH, KEGG or MetaCyc, so a group may be only a fragment of its pathway.

1. ATP:D-ribose 5-phosphotransferase (rxn00772_c), EC 2.7.1.15
   ATP + D-Ribose ⇌ ADP + H+ + ribose-5-phosphate  (cytosol)
   Genes: 1580__SBML_DOT4SBML_DOT__peg_._1659 or 1580__SBML_DOT4SBML_DOT__peg_._252

2. ATP:D-ribose-5-phosphate diphosphotransferase (rxn00770_c), EC 2.7.6.1
   ATP + ribose-5-phosphate ⇌ AMP + H+ + PRPP  (cytosol)
   Genes: 1580__SBML_DOT4SBML_DOT__peg_._1010 or 1580__SBML_DOT4SBML_DOT__peg_._1646

3. Sedoheptulose-7-phosphate:D-glyceraldehyde-3-phosphate glycolaldehyde transferase (rxn01200_c), EC 2.2.1.1
   Glyceraldehyde3-phosphate + Sedoheptulose7-phosphate ⇌ ribose-5-phosphate + D-Xylulose5-phosphate  (cytosol)
   Genes: 1580__SBML_DOT4SBML_DOT__peg_._1573 or 1580__SBML_DOT4SBML_DOT__peg_._1660

4. D-Ribose 1,5-phosphomutase (rxn00778_c), EC 5.4.2.2, 5.4.2.7
   Ribose 1-phosphate ⇌ ribose-5-phosphate  (cytosol)
   Genes: (1580__SBML_DOT4SBML_DOT__peg_._259 or 1580__SBML_DOT4SBML_DOT__peg_._2637) or (1580__SBML_DOT4SBML_DOT__peg_._2224 or 1580__SBML_DOT4SBML_DOT__peg_._2482 or 1580__SBML_DOT4SBML_DOT__peg_._46)

5. D-Ribulose-5-phosphate 3-epimerase (rxn01116_c), EC 5.1.3.1
   D-Ribulose5-phosphate ⇌ D-Xylulose5-phosphate  (cytosol)
   Genes: 1580__SBML_DOT4SBML_DOT__peg_._2076

6. D-Xylulose 5-phosphate D-glyceraldehyde-3-phosphate-lyase (adding phosphate; acetyl-phosphate-forming) (rxn01187_c), EC 4.1.2.22, 4.1.2.9
   Phosphate + D-Xylulose5-phosphate → H2O + Glyceraldehyde3-phosphate + Acetylphosphate  (cytosol)
   Genes: 1580__SBML_DOT4SBML_DOT__peg_._1014

7. 2-dehydro-3-deoxy-D-gluconate-6-phosphate D-glyceraldehyde-3-phosphate-lyase (rxn03884_c), EC 4.1.2.-, 4.1.2.14
   2-Keto-3-deoxy-6-phosphogluconate ⇌ Pyruvate + Glyceraldehyde3-phosphate  (cytosol)
   Genes: (1580__SBML_DOT4SBML_DOT__peg_._572 or 1580__SBML_DOT4SBML_DOT__peg_._825) and (1580__SBML_DOT4SBML_DOT__peg_._572 or 1580__SBML_DOT4SBML_DOT__peg_._825)

8. sedoheptulose-7-phosphate:D-glyceraldehyde-3-phosphate glyceronetransferase (rxn01333_c), EC 2.2.1.2
   Glyceraldehyde3-phosphate + Sedoheptulose7-phosphate ⇌ D-fructose-6-phosphate + D-Erythrose4-phosphate  (cytosol)
   Genes: 1580__SBML_DOT4SBML_DOT__peg_._1836

9. ATP:2-dehydro-3-deoxy-D-gluconate 6-phosphotransferase (rxn01123_c), EC 2.7.1.178, 2.7.1.45
   ATP + 2-keto-3-deoxygluconate ⇌ ADP + H+ + 2-Keto-3-deoxy-6-phosphogluconate  (cytosol)
   Genes: 1580__SBML_DOT4SBML_DOT__peg_._2492 or 1580__SBML_DOT4SBML_DOT__peg_._2674

10. 2-Deoxy-D-ribose 1-phosphate 1,5-phosphomutase (rxn01986_c), EC 5.4.2.7
   deoxyribose-1-phosphate ⇌ deoxyribose-5-phosphate  (cytosol)
   Genes: 1580__SBML_DOT4SBML_DOT__peg_._259 or 1580__SBML_DOT4SBML_DOT__peg_._2637

11. Deoxyribokinase (rxn01987_c), EC 2.7.1.15
   ADP + H+ + deoxyribose-5-phosphate ⇌ ATP + Thyminose  (cytosol)
   Genes: 1580__SBML_DOT4SBML_DOT__peg_._1659 or 1580__SBML_DOT4SBML_DOT__peg_._252

12. ATP:D-Gluconate 6-phosphotransferase (rxn01275_c), EC 2.7.1.12
   ATP + GLCN ⇌ ADP + H+ + 6-Phospho-D-gluconate  (cytosol)
   Genes: (1580__SBML_DOT4SBML_DOT__peg_._2468 or 1580__SBML_DOT4SBML_DOT__peg_._2469 or 1580__SBML_DOT4SBML_DOT__peg_._584) or (1580__SBML_DOT4SBML_DOT__peg_._2468 or 1580__SBML_DOT4SBML_DOT__peg_._2469 or 1580__SBML_DOT4SBML_DOT__peg_._584)

13. 6-Phospho-D-gluconate:NADP+ 2-oxidoreductase (decarboxylating) (rxn01115_c), EC 1.1.1.351, 1.1.1.44
   NADP + 6-Phospho-D-gluconate → NADPH + CO2 + D-Ribulose5-phosphate  (cytosol)
   Genes: 1580__SBML_DOT4SBML_DOT__peg_._511 or 1580__SBML_DOT4SBML_DOT__peg_._585

14. beta-D-Glucose-6-phosphate:NADP+ 1-oxoreductase (rxn01975_c), EC 1.1.1.49
   NADP + beta-D-Glucose 6-phosphate ⇌ NADPH + H+ + 6-phospho-D-glucono-1-5-lactone  (cytosol)
   Genes: 1580__SBML_DOT4SBML_DOT__peg_._517

15. 6-Phospho-D-glucono-1,5-lactone lactonohydrolase (rxn01476_c), EC 3.1.1.31
   H2O + 6-phospho-D-glucono-1-5-lactone → H+ + 6-Phospho-D-gluconate  (cytosol)
   Genes: 1580__SBML_DOT4SBML_DOT__peg_._2422 or 1580__SBML_DOT4SBML_DOT__peg_._2423

Genes: 1580__SBML_DOT4SBML_DOT__peg_._572, 1580__SBML_DOT4SBML_DOT__peg_._825, 1580__SBML_DOT4SBML_DOT__peg_._1659, 1580__SBML_DOT4SBML_DOT__peg_._252, 1580__SBML_DOT4SBML_DOT__peg_._2492, 1580__SBML_DOT4SBML_DOT__peg_._2674, 1580__SBML_DOT4SBML_DOT__peg_._2076, 1580__SBML_DOT4SBML_DOT__peg_._2422, 1580__SBML_DOT4SBML_DOT__peg_._2423, 1580__SBML_DOT4SBML_DOT__peg_._1836, 1580__SBML_DOT4SBML_DOT__peg_._259, 1580__SBML_DOT4SBML_DOT__peg_._2637, 1580__SBML_DOT4SBML_DOT__peg_._1010, 1580__SBML_DOT4SBML_DOT__peg_._1646, 1580__SBML_DOT4SBML_DOT__peg_._511, 1580__SBML_DOT4SBML_DOT__peg_._585, 1580__SBML_DOT4SBML_DOT__peg_._1014, 1580__SBML_DOT4SBML_DOT__peg_._1573, 1580__SBML_DOT4SBML_DOT__peg_._1660, 1580__SBML_DOT4SBML_DOT__peg_._2468, 1580__SBML_DOT4SBML_DOT__peg_._2469, 1580__SBML_DOT4SBML_DOT__peg_._584, 1580__SBML_DOT4SBML_DOT__peg_._517, 1580__SBML_DOT4SBML_DOT__peg_._2224, 1580__SBML_DOT4SBML_DOT__peg_._2482, 1580__SBML_DOT4SBML_DOT__peg_._46